O-glycan degradation in Escherichia coli DEC9B
Subsystem of AGORA2 Escherichia coli DEC9B, a genome-scale metabolic model of Escherichia coli DEC9B, version 2.01. It holds 5 reactions and 3 genes.

1. GD1b synthase (GD1BS)
   CMP-N-acetyl-beta-neuraminate(2-) + ganglioside GM1 <-> CMP + GD1b + proton  (cytosol)
   Genes: BD08_RS21765 or WP_000347235.1

2. GD2 synthase (GD2S)
   N-Acetyl-D-galactosaminyl-1,4-beta-N-acetylneuraminyl-2,3-alpha-D- galactosyl-1,4-beta-D-glucosylceramide + CMP-N-acetyl-beta-neuraminate(2-) <-> CMP + GD2 + proton  (cytosol)
   Genes: WP_000347235.1 or BD08_RS21765

3. GQ1 synthase (GQ1S)
   CMP-N-acetyl-beta-neuraminate(2-) + GT1a <-> CMP + GQ1 + proton  (cytosol)
   Genes: WP_000347235.1 or BD08_RS21765

4. GT1b synthase (GT1BS)
   CMP-N-acetyl-beta-neuraminate(2-) + N-acetylneuraminosyl-D-galactosyl-N-acetyl-D-galactosaminyl-(N-acetylneuraminosyl)-D-galactosyl-D-glucosylceramide dianion <-> CMP + GT1b + proton  (cytosol)
   Genes: BD08_RS21765 or WP_000347235.1

5. Sialidase, Cytosol (Neu2) (NEU23)
   GT1b + Water -> N-acetylneuraminate + GD1b  (cytosol)
   Genes: WP_000871517.1

Genes: BD08_RS21765, WP_000347235.1, WP_000871517.1